Organism: Mus musculus
Category: Metabolite Pathway / Metabolic
Propagated by homology from PW040026

Summary
A triglyceride (TG, triacylglycerol, TAG, or triacylglyceride) is an ester derived from glycerol and three fatty acids. Triglycerides are the main constituents of body fat in humans and other animals, as well as vegetable fat. They are also present in the blood to enable the bidirectional transference of adipose fat and blood glucose from the liver, and are a major component of human skin oils. (Wikipedia) De novo biosynthesis of triglycerides is also known as the phosphatidic acid pathway, and it is mainly associated with the liver and adipose tissue. All membrane-localized enzymes are coloured dark green in the image. First, dihydroxyacetone phosphate (or glycerone phosphate) from glycolysis is used by the cytosolic enzyme glycerol-3-phosphate dehydrogenase [NAD(+)] to synthesize sn-glycerol 3-phosphate. Second, the mitochondrial outer membrane enzyme glycerol-3-phosphate acyltransferase esterifies an acyl-group to the sn-1 position of sn-glycerol 3-phosphate to form 1-acyl-sn-glycerol 3-phosphate (lysophosphatidic acid or LPA). The next three steps are localized to the endoplasmic reticulum membrane. The enzyme 1-acyl-sn-glycerol-3-phosphate acyltransferase converts LPA into phosphatidic acid (1,2-diacyl-sn-glycerol 3-phosphate) by esterifying an acyl-group to the sn-2 position of the glycerol backbone. Next, magnesium-dependent phosphatidate phosphatase catalyzes the conversion of phosphatidic acid into diacylglycerol. Last, the enzyme diacylglycerol O-acyltransferase synthesizes triacylglycerol from diacylglycerol and a fatty acyl-CoA.

Reactions among these elements
1. Dihydroxyacetone phosphate + NADH => Glycerol 3-phosphate + NAD; enzyme: Glycerol-3-phosphate dehydrogenase [NAD(+)], cytoplasmic (Gpd1)
2. Anteisopentacosanoyl-CoA + Glycerol 3-phosphate => Coenzyme A + LysoPA(a-25:0/0:0); enzyme: Glycerol-3-phosphate acyltransferase (Gpam)
3. LysoPA(a-25:0/0:0) + Anteisotridecanoyl-CoA => Coenzyme A + PA(a-25:0/a-13:0); enzyme: 1-Acyl-sn-glycerol-3-phosphate acyltransferase (Agpat2)
4. PA(a-25:0/a-13:0) + Water => DG(a-25:0/a-13:0/0:0) + Phosphate; enzyme: Phosphatidate phosphatase (Lpin1)
5. DG(a-25:0/a-13:0/0:0) + Heneicosanoyl-CoA => TG(a-25:0/a-13:0/21:0) + Coenzyme A; enzyme: Diacylglycerol O-acyltransferase

Proteins
Glycerol-3-phosphate dehydrogenase [NAD(+)], cytoplasmic (Gpd1, P13707)

Metabolites
Anteisopentacosanoyl-CoA; Anteisotridecanoyl-CoA; Coenzyme A; DG(a-25:0/a-13:0/0:0); Dihydroxyacetone phosphate; Glycerol 3-phosphate; Heneicosanoyl-CoA; Hydrogen Ion; LysoPA(a-25:0/0:0); NAD; NADH; PA(a-25:0/a-13:0); Phosphate; TG(a-25:0/a-13:0/21:0); Water

References
PMID 3027100, PMID 3755721, PMID 3015943, PMID 1721057, PMID 16682971, PMID 16141072, PMID 9299423, PMID 14656967, PMID 15367102, PMID 11792863, PMID 11138012, PMID 9789033

Pathway: De Novo Triacylglycerol Biosynthesis TG(a-25:0/a-13:0/21:0) (SMP0146977, PW148646)